Lactobacillus buchneri CD034 (Tjmoutinho/Lactobacillus): Purine metabolism
Organism: Lentilactobacillus buchneri subsp. silagei CD034
50 reactions and 46 genes.
The model file names no subsystems; reactions are grouped by the subsystem or pathway that their identifiers have in BiGG, VMH, KEGG or MetaCyc, so a group may be only a fragment of its pathway.

1. ATP phosphohydrolase (protein-secreting), EC 3.6.1.15, 3.6.1.3, 3.6.1.5
   H2O + ATP => ADP + Phosphate + H+  (cytosol)
   Genes: 1071400_._3_._peg_._1609 or 1071400_._3_._peg_._1815

2. inosine:phosphate alpha-D-ribosyltransferase, EC 2.4.2.1, 2.4.2.15
   Phosphate + Inosine <=> HYXN + Ribose 1-phosphate  (cytosol)
   Genes: 1071400_._3_._peg_._1676

3. IMP:diphosphate phospho-D-ribosyltransferase, EC 2.4.2.8
   PRPP + HYXN => PPi + H+ + IMP  (cytosol)
   Genes: 1071400_._3_._peg_._1560

4. IMP:L-aspartate ligase (GDP-forming), EC 6.3.4.4
   GTP + L-Aspartate + IMP => Phosphate + GDP + 2 H+ + Adenylosuccinate  (cytosol)
   Genes: 1071400_._3_._peg_._538

5. N6-(1,2-dicarboxyethyl)AMP AMP-lyase (fumarate-forming), EC 4.3.2.2
   Adenylosuccinate <=> AMP + Fumarate  (cytosol)
   Genes: 1071400_._3_._peg_._539 or 1071400_._3_._peg_._539

6. 1-(5'-Phosphoribosyl)-5-amino-4-(N-succinocarboxamide)-imidazole AMP-lyase, EC 4.3.2.2
   SAICAR <=> H+ + Fumarate + AICAR  (cytosol)
   Genes: 1071400_._3_._peg_._539 or 1071400_._3_._peg_._539

7. 10-Formyltetrahydrofolate:5'-phosphoribosyl-5-amino-4-imidazolecarboxamide formyltransferase, EC 2.1.2.3
   10-Formyltetrahydrofolate + AICAR <=> Tetrahydrofolate + FAICAR  (cytosol)
   Genes: 1071400_._3_._peg_._406 and 1071400_._3_._peg_._406

8. 10-Formyltetrahydrofolate:5'-phosphoribosylglycinamide formyltransferase, EC 2.1.2.2
   10-Formyltetrahydrofolate + GAR <=> H+ + Tetrahydrofolate + N-Formyl-GAR  (cytosol)
   Genes: 1071400_._3_._peg_._405 or 1071400_._3_._peg_._405

9. 5'-Phosphoribosylformylglycinamide:L-glutamine amido-ligase (ADP-forming), EC 6.3.5.3
   H2O + ATP + L-Glutamine + N-Formyl-GAR => ADP + Phosphate + L-Glutamate + H+ + 5'-Phosphoribosylformylglycinamidine  (cytosol)
   Genes: 1071400_._3_._peg_._400 and 1071400_._3_._peg_._401 and 1071400_._3_._peg_._402

10. 2-(Formamido)-N1-(5-phosphoribosyl)acetamidine cyclo-ligase (ADP-forming), EC 6.3.3.1
   ATP + 5'-Phosphoribosylformylglycinamidine <=> ADP + Phosphate + H+ + AIR  (cytosol)
   Genes: 1071400_._3_._peg_._404 or 1071400_._3_._peg_._404

11. IMP 1,2-hydrolase (decyclizing), EC 2.1.2.3, 3.5.4.10
   H2O + IMP <=> FAICAR  (cytosol)
   Genes: 1071400_._3_._peg_._406 and 1071400_._3_._peg_._406

12. IMP:NAD+ oxidoreductase, EC 1.1.1.205
   H2O + NAD + IMP <=> NADH + H+ + XMP  (cytosol)
   Genes: 1071400_._3_._peg_._602

13. Inosine ribohydrolase, EC 3.2.2.1, 3.2.2.2, 3.2.2.8
   H2O + Inosine <=> D-Ribose + HYXN  (cytosol)
   Genes: 1071400_._3_._peg_._156 or 1071400_._3_._peg_._515

14. Adenosine ribohydrolase, EC 3.2.2.1, 3.2.2.7, 3.2.2.8
   H2O + Adenosine <=> D-Ribose + Adenine  (cytosol)
   Genes: (1071400_._3_._peg_._156 or 1071400_._3_._peg_._515) or (1071400_._3_._peg_._2388 or 1071400_._3_._peg_._2390)

15. Xanthosine ribohydrolase, EC 3.2.2.1, 3.2.2.8
   H2O + Xanthosine <=> D-Ribose + XAN  (cytosol)
   Genes: 1071400_._3_._peg_._156 or 1071400_._3_._peg_._515

16. Guanosine ribohydrolase, EC 3.2.2.1, 3.2.2.8
   H2O + Guanosine <=> D-Ribose + Guanine  (cytosol)
   Genes: 1071400_._3_._peg_._156 or 1071400_._3_._peg_._515

17. guanosine:phosphate alpha-D-ribosyltransferase, EC 2.4.2.1, 2.4.2.15
   Phosphate + Guanosine <=> Guanine + Ribose 1-phosphate  (cytosol)
   Genes: 1071400_._3_._peg_._1676

18. GMP:diphosphate 5-phospho-alpha-D-ribosyltransferase, EC 2.4.2.22, 2.4.2.7, 2.4.2.8
   PRPP + Guanine => PPi + H+ + GMP  (cytosol)
   Genes: 1071400_._3_._peg_._1560

19. inosine-5'-phosphate:NADP+ oxidoreductase (aminating), EC 1.6.6.8, 1.7.1.7
   NADPH + 2 H+ + GMP => NADP + NH3 + IMP  (cytosol)
   Genes: 1071400_._3_._peg_._537

20. ATP:GMP phosphotransferase, EC 2.7.4.8
   ATP + H+ + GMP <=> ADP + GDP  (cytosol)
   Genes: 1071400_._3_._peg_._1228 or 1071400_._3_._peg_._1228

21. Deoxyguanosine:orthophosphate ribosyltransferase, EC 2.4.2.1, 2.4.2.4
   Phosphate + Deoxyguanosine <=> Guanine + deoxyribose-1-phosphate  (cytosol)
   Genes: 1071400_._3_._peg_._1676

22. Guanine aminohydrolase, EC 3.5.4.3
   H2O + H+ + Guanine => NH3 + XAN  (cytosol)
   Genes: 1071400_._3_._peg_._1927

23. XMP:pyrophosphate phosphoribosyltransferase, EC 2.4.2.22, 2.4.2.8
   PRPP + XAN => PPi + H+ + XMP  (cytosol)
   Genes: 1071400_._3_._peg_._1560 or 1071400_._3_._peg_._1692

24. Xanthosine:orthophosphate ribosyltransferase, EC 2.4.2.-, 2.4.2.1
   Phosphate + Xanthosine <=> XAN + Ribose 1-phosphate  (cytosol)
   Genes: 1071400_._3_._peg_._1676

25. Adenosine:phosphate alpha-D-ribosyltransferase, EC 2.4.2.1
   Phosphate + Adenosine <=> Adenine + Ribose 1-phosphate  (cytosol)
   Genes: 1071400_._3_._peg_._1676

26. AMP:diphosphate phospho-D-ribosyltransferase, EC 2.4.2.7, 2.4.2.8
   PRPP + Adenine => PPi + AMP + H+  (cytosol)
   Genes: 1071400_._3_._peg_._2274 or 1071400_._3_._peg_._793

27. Deoxyadenosine:orthophosphate ribosyltransferase, EC 2.4.2.1
   Phosphate + Deoxyadenosine <=> Adenine + deoxyribose-1-phosphate  (cytosol)
   Genes: 1071400_._3_._peg_._1676

28. Deoxyinosine:orthophosphate ribosyltransferase, EC 2.4.2.1, 2.4.2.4
   Phosphate + Deoxyinosine <=> HYXN + deoxyribose-1-phosphate  (cytosol)
   Genes: 1071400_._3_._peg_._1676

29. urate-3-ribonucleoside:phosphate D-ribosyltransferase, EC 2.4.2.16
   Phosphate + Urate-3-ribonucleoside <=> Urate + Ribose 1-phosphate  (cytosol)
   Genes: 1071400_._3_._peg_._1674

30. guanosine-3',5'-bis(diphosphate) 3'-diphosphohydrolase, EC 3.1.7.2
   H2O + Guanosine 3',5'-bis(diphosphate) => PPi + GDP  (cytosol)
   Genes: 1071400_._3_._peg_._1088

31. ATP:AMP phosphotransferase, EC 2.7.4.3
   ATP + AMP + H+ <=> 2 ADP  (cytosol)
   Genes: 1071400_._3_._peg_._1707

32. ATP:deoxyguanosine 5'-phosphotransferase, EC 2.7.1.113
   ATP + Deoxyguanosine <=> ADP + H+ + dGMP  (cytosol)
   Genes: ((1071400_._3_._peg_._1337 or 1071400_._3_._peg_._1739) and (1071400_._3_._peg_._1337 or 1071400_._3_._peg_._1739)) or (1071400_._3_._peg_._1337 or 1071400_._3_._peg_._1739)

33. ATP:(d)GMP phosphotransferase, EC 2.7.4.12, 2.7.4.8
   ATP + H+ + dGMP <=> ADP + dGDP  (cytosol)
   Genes: 1071400_._3_._peg_._1228 or 1071400_._3_._peg_._1228

34. 5-phosphoribosylamine:diphosphate phospho-alpha-D-ribosyltransferase (glutamate-amidating), EC 2.4.2.14
   H2O + L-Glutamine + PRPP => PPi + L-Glutamate + H+ + 5-Phosphoribosylamine  (cytosol)
   Genes: 1071400_._3_._peg_._403 or 1071400_._3_._peg_._2220

35. 5-Phospho-D-ribosylamine:glycine ligase (ADP-forming), EC 6.3.4.13
   ATP + Glycine + 5-Phosphoribosylamine => ADP + Phosphate + H+ + GAR  (cytosol)
   Genes: 1071400_._3_._peg_._407

36. 1-(5-Phosphoribosyl)-5-amino-4-carboxyimidazole:L-aspartate ligase (ADP-forming), EC 6.3.2.6
   ATP + L-Aspartate + 5'-Phosphoribosyl-4-carboxy-5-aminoimidazole => ADP + Phosphate + H+ + SAICAR  (cytosol)
   Genes: 1071400_._3_._peg_._399 or 1071400_._3_._peg_._404

37. ADPribose ribophosphohydrolase, EC 3.6.1.-, 3.6.1.13, 3.6.1.21
   H2O + ADPribose => AMP + 2 H+ + ribose-5-phosphate  (cytosol)
   Genes: 1071400_._3_._peg_._720

38. ATP:deoxyadenosine 5'-phosphotransferase, EC 2.7.1.76
   ATP + Deoxyadenosine <=> ADP + H+ + dAMP  (cytosol)
   Genes: (1071400_._3_._peg_._1337 or 1071400_._3_._peg_._1739) and (1071400_._3_._peg_._1337 or 1071400_._3_._peg_._1739)

39. ATP:dAMP phosphotransferase, EC 2.7.4.11, 2.7.4.3
   ATP + H+ + dAMP <=> ADP + dADP  (cytosol)
   Genes: 1071400_._3_._peg_._1707

40. 2'-Deoxyadenosine 5'-diphosphate:oxidized-thioredoxin 2'-oxidoreductase, EC 1.17.4.1
   ADP + trdrd => H2O + dADP + trdox  (cytosol)
   Genes: 1071400_._3_._peg_._1456 and 1071400_._3_._peg_._1457 and 1071400_._3_._peg_._2167

41. ATP:GTP 3'-diphosphotransferase, EC 2.7.6.5
   ATP + GTP <=> AMP + 2 H+ + Guanosine 5'-triphosphate,3'-diphosphate  (cytosol)
   Genes: 1071400_._3_._peg_._1088 or (1071400_._3_._peg_._2209 or 1071400_._3_._peg_._695)

42. ATP:adenosine 5'-phosphotransferase, EC 2.7.1.20, 2.7.1.74
   ATP + Adenosine <=> ADP + AMP + H+  (cytosol)
   Genes: 1071400_._3_._peg_._1293

43. 2'-Deoxyguanosine 5'-diphosphate:oxidized-thioredoxin 2'-oxidoreductase, EC 1.17.4.1
   GDP + trdrd => H2O + dGDP + trdox  (cytosol)
   Genes: 1071400_._3_._peg_._1456 and 1071400_._3_._peg_._1457 and 1071400_._3_._peg_._2167

44. ATP:carbamate phosphotransferase, EC 2.7.2.2
   ATP + CO2 + NH3 <=> ADP + 2 H+ + Carbamoylphosphate  (cytosol)
   Genes: 1071400_._3_._peg_._347 or 1071400_._3_._peg_._498 or 1071400_._3_._peg_._96

45. 5-Hydroxyisourate amidohydrolase, EC 3.5.2.17
   H2O + 5-Hydroxyisourate => H+ + 5-Hydroxy-2-oxo-4-ureido-2,5-dihydro-1H-imidazole-5-carboxylate  (cytosol)
   Genes: 1071400_._3_._peg_._307

46. rxn04457
   5-Hydroxy-2-oxo-4-ureido-2,5-dihydro-1H-imidazole-5-carboxylate => CO2 + (R)-Allantoin  (cytosol)

47. allantoate amidinohydrolase (decarboxylating), EC 3.5.3.9
   H2O + 2 H+ + Allantoate => CO2 + NH3 + Ureidoglycine  (cytosol)
   Genes: 1071400_._3_._peg_._2187

48. Ureidoglycine aminohydrolase, EC 3.5.3.-, 3.5.3.26
   H2O + Ureidoglycine <=> NH3 + Ureidoglycolate  (cytosol)
   Genes: 1071400_._3_._peg_._2187 or (1071400_._3_._peg_._346 or 1071400_._3_._peg_._348)

49. rxn03323, EC 3.5.3.-
   H2O + 2 H+ + 5-Ureido-4-imidazole carboxylate <=> CO2 + NH3 + 5-Amino-4-imidazole carboxylate  (cytosol)
   Genes: 1071400_._3_._peg_._346 or 1071400_._3_._peg_._348

50. 2'-Deoxyguanosine 5'-triphosphate:oxydized-thioredoxin 2'-oxidoreductase, EC 1.17.4.2
   GTP + trdrd => H2O + dGTP + trdox  (cytosol)